One subsystem of bin47.mdl (vicru93/Community-scale-metabolic-modelling-in-AD), a genome-scale metabolic model of an organism or community that the file does not name: 17 reactions and 7 genes.
The model file names no subsystems; reactions are grouped by the subsystem or pathway that their identifiers have in BiGG, VMH, KEGG or MetaCyc, so a group may be only a fragment of its pathway.

- Sedoheptulose7-phosphate <=> D-Glycero-D-manno-heptose7-phosphate in the cytosol. D-glycero-beta-D-manno-heptose-7-phosphate aldose-ketose-isomerase (EC 5.3.1.28), encoded by bin47.fa_assembly.RAST.CDS.969_mRNA and bin47.fa_assembly.RAST.CDS.969.
- ATP + D-Glycero-D-manno-heptose7-phosphate => ADP + H+ + D-Glycero-D-manno-heptose1-7-bisphosphate in the cytosol. ATP:D-glycero-beta-D-manno-heptose 7-phosphate 1-phosphotransferase (EC 2.7.1.167), encoded by bin47.fa_assembly.RAST.CDS.967 or bin47.fa_assembly.RAST.CDS.967.
- H2O + D-Glycero-D-manno-heptose1-7-bisphosphate => Phosphate + D-Glycero-D-manno-heptose1-phosphate in the cytosol. D-glycero-beta-D-manno-heptose 1,7-bisphosphate 7-phosphohydrolase (EC 3.1.3.82), encoded by (bin47.fa_assembly.RAST.CDS.667 and bin47.fa_assembly.RAST.CDS.667_mRNA) or (bin47.fa_assembly.RAST.CDS.966 and bin47.fa_assembly.RAST.CDS.966_mRNA).
- ATP + D-Glycero-D-manno-heptose1-phosphate => PPi + ADP-D-glycero-D-manno-heptose in the cytosol. ATP:D-glycero-beta-D-manno-heptose 1-phosphate adenylyltransferase (EC 2.7.7.70), encoded by bin47.fa_assembly.RAST.CDS.967 or bin47.fa_assembly.RAST.CDS.967.
- Sedoheptulose7-phosphate <=> (5R)-5-[(1R)-1-hydroxy-2-(phosphonatooxy)ethyl]-alpha-D-lyxopyranose in the cytosol. D-glycero-alpha-D-manno-heptose 7-phosphate aldose-ketose-isomerase (EC 5.3.1.28), encoded by bin47.fa_assembly.RAST.CDS.969_mRNA and bin47.fa_assembly.RAST.CDS.969.
- H2O + Phosphoenolpyruvate + D-Arabinose5-phosphate => 3-Deoxy-D-manno-octulosonate8-phosphate + Phosphate in the cytosol. phosphoenolpyruvate:D-arabinose-5-phosphate C-(1-carboxyvinyl)transferase (phosphate-hydrolysing, 2-carboxy-2-oxoethyl-forming) (EC 2.5.1.55, 4.1.2.16), no gene assigned.
- H2O + 3-Deoxy-D-manno-octulosonate8-phosphate => KDO + Phosphate in the cytosol. 3-Deoxy-D-manno-octulosonate-8-phosphate 8-phosphohydrolase (EC 3.1.3.45), no gene assigned.
- CTP + KDO => CMP-KDO + PPi + H+ in the cytosol. CTP:3-deoxy-D-manno-octulosonate cytidylyltransferase (EC 2.7.7.38), no gene assigned.
- KDO-lipid IV(A) + CMP-KDO => CMP + H+ + kdo2-lipid iva in the cytosol. CMP-3-deoxy-D-manno-oct-2-ulosonate:(KDO)-lipid IVA 3-deoxy-D-manno-oct-2-ulosonate transferase (EC 2.4.99.13), no gene assigned.
- kdo2-lipid iva + Dodecanoyl-ACP => Lauroyl-KDO2-lipid IV(A) + ACP in the cytosol. Endotoxin Synthesis (lauroyl transferase) (EC 2.3.1.-, 2.3.1.241), no gene assigned.
- CMP-KDO + Lipid IV(A) => CMP + H+ + KDO-lipid IV(A) in the cytosol. CMP-3-deoxy-D-manno-oct-2-ulosonate:lipid IVA 3-deoxy-D-manno-oct-2-ulosonate transferase (EC 2.4.99.12), no gene assigned.
- UDP-N-acetylglucosamine + H+ + HMA => UDP-3-O-(beta-hydroxymyristoyl)-N-acetylglucosamine + ACP in the cytosol. (R)-3-Hydroxytetradecanoly-[acyl-carrier-protein]:UDP-N-acetyl-glucosamine 3-O-(3-hydroxytetradecanoyl)transferase (EC 2.3.1.129), no gene assigned.
- UDP-3-O-(beta-hydroxymyristoyl)-N-acetylglucosamine + H2O => Acetate + UDP-3-O-(beta-hydroxymyristoyl)-D-glucosamine in the cytosol. UDP-3-O-[(3R)-3-hydroxymyristoyl]-N-acetylglucosamine amidohydrolase (EC 3.5.1.108), no gene assigned.
- UDP-3-O-(beta-hydroxymyristoyl)-D-glucosamine + HMA => UDP-2,3-bis(3-hydroxytetradecanoyl)glucosamine + ACP in the cytosol. (3R)-3-hydroxymyristoyl-[acyl-carrier protein]:UDP-3-O-[(3R)-3-hydroxymyristoyl]-alpha-D-glucosamine N-acetyltransferase (EC 2.3.1.191), no gene assigned.
- UDP-2,3-bis(3-hydroxytetradecanoyl)glucosamine + Lipid X => UDP + Lipid A disaccharide in the cytosol. UDP-2,3-bis(3-hydroxytetradecanoyl)glucosamine:2,3-bis-(3-hydroxytetradecanoyl)-alpha-D-glucosaminyl-1-phosphate 2,3-bis(3-hydroxytetradecanoyl)-glucosaminyltransferase (EC 2.4.1.182), no gene assigned.
- Lipid A disaccharide + ATP => Lipid IV(A) + ADP + H+ in the cytosol. ATP:2,3,2',3'-tetrakis(3-hydroxytetradecanoyl)-D-glucosaminyl-beta-D-1,6-glucosaminyl-alpha-phosphate 4-O'-phosphotransferase (EC 2.7.1.130), no gene assigned.
- H2O + UDP-2,3-bis(3-hydroxytetradecanoyl)glucosamine => 2 H+ + UMP + Lipid X in the cytosol. UDP-2,3-bis[(3R)-3-hydroxymyristoyl]-alpha-D-glucosamine 2,3-bis[(3R)-3-hydroxymyristoyl]-beta-D-glucosaminyl 1-phosphate phosphohydrolase (EC 3.6.1.54), no gene assigned.

Genes: bin47.fa_assembly.RAST.CDS.967, bin47.fa_assembly.RAST.CDS.667, bin47.fa_assembly.RAST.CDS.667_mRNA, bin47.fa_assembly.RAST.CDS.966, bin47.fa_assembly.RAST.CDS.966_mRNA, bin47.fa_assembly.RAST.CDS.969_mRNA, bin47.fa_assembly.RAST.CDS.969

Subsystem: Lipopolysaccharide biosynthesis